genericHuman2 (SysBioChalmers/LiverCellMetabolismSimulation): Beta oxidation of unsaturated fatty acids (n-9) (peroxisomal)
Organism: Homo sapiens
38 reactions and 8 genes.

- hexacosenoyl-CoA + O2 → H2O2 + trans,cis-2,17-hexacosadienoyl-CoA in the compartment p. Acyl Coenzyme A Oxidase (EC 1.3.3.6), encoded by ACOX3 or ACOX1.
- H2O + trans,cis-2,17-hexacosadienoyl-CoA → 3(S)-hydroxy-hexacosenoyl-CoA in the compartment p. Enoyl Coenzyme A Hydratase (EC 4.2.1.17), encoded by EHHADH.
- 3(S)-hydroxy-hexacosenoyl-CoA + NAD+ → 3-oxo-hexacosenoyl-CoA + H+ + NADH in the compartment p. 3-Hydroxyacyl Coenzyme A Dehydrogenase (EC 1.1.1.35, 1.1.1.211), encoded by EHHADH or HSD17B4.
- 3-oxo-hexacosenoyl-CoA + CoA → (15Z)-tetracosenoyl-CoA + acetyl-CoA in the compartment p. Acetyl Coenzyme A C-Acyltransferase (EC 2.3.1.16), encoded by ACAA1 or MYO5B.
- (15Z)-tetracosenoyl-CoA + O2 → H2O2 + trans,cis-2,15-tetracosadienoyl-CoA in the compartment p. Acyl Coenzyme A Oxidase (EC 1.3.3.6), encoded by ACOX3 or ACOX1.
- H2O + trans,cis-2,15-tetracosadienoyl-CoA → 3(S)-hydroxy-cis-15-tetracosaenoyl-CoA in the compartment p. Enoyl Coenzyme A Hydratase (EC 4.2.1.17), encoded by EHHADH.
- 3(S)-hydroxy-cis-15-tetracosaenoyl-CoA + NAD+ → 3-oxo-cis-15-tetracosaenoyl-CoA + H+ + NADH in the compartment p. 3-Hydroxyacyl Coenzyme A Dehydrogenase (EC 1.1.1.35, 1.1.1.211), encoded by EHHADH or HSD17B4.
- 3-oxo-cis-15-tetracosaenoyl-CoA + CoA → (13Z)-docosenoyl-CoA + acetyl-CoA in the compartment p. Acetyl Coenzyme A C-Acyltransferase (EC 2.3.1.16), encoded by ACAA1 or MYO5B.
- (13Z)-docosenoyl-CoA + O2 → H2O2 + trans,cis-2,13-docosadienoyl-CoA in the compartment p. Acyl Coenzyme A Oxidase (EC 1.3.3.6), encoded by ACOX3 or ACOX1.
- H2O + trans,cis-2,13-docosadienoyl-CoA → 3(S)-hydroxy-13-cis-docosenoyl-CoA in the compartment p. Enoyl Coenzyme A Hydratase (EC 4.2.1.17), encoded by EHHADH.
- 3(S)-hydroxy-13-cis-docosenoyl-CoA + NAD+ → 3-oxo-13cis-docosenoyl-CoA + H+ + NADH in the compartment p. 3-Hydroxyacyl Coenzyme A Dehydrogenase (EC 1.1.1.35, 1.1.1.211), encoded by EHHADH or HSD17B4.
- 3-oxo-13cis-docosenoyl-CoA + CoA → (11Z)-eicosenoyl-CoA + acetyl-CoA in the compartment p. Acetyl Coenzyme A C-Acyltransferase (EC 2.3.1.16), encoded by ACAA1 or MYO5B.
- (11Z)-eicosenoyl-CoA + O2 → H2O2 + trans,cis-2,11-eicosadienoyl-CoA in the compartment p. Acyl Coenzyme A Oxidase (EC 1.3.3.6), encoded by ACOX3 or ACOX1.
- H2O + trans,cis-2,11-eicosadienoyl-CoA → 3(S)-hydroxy-11-cis-eicosenoyl-CoA in the compartment p. Enoyl Coenzyme A Hydratase (EC 4.2.1.17), encoded by EHHADH.
- 3(S)-hydroxy-11-cis-eicosenoyl-CoA + NAD+ → 3-oxo-11-cis-eicosenoyl-CoA + H+ + NADH in the compartment p. 3-Hydroxyacyl Coenzyme A Dehydrogenase (EC 1.1.1.35, 1.1.1.211), encoded by EHHADH or HSD17B4.
- 3-oxo-11-cis-eicosenoyl-CoA + CoA → acetyl-CoA + oleoyl-CoA in the compartment p. Acetyl Coenzyme A C-Acyltransferase (EC 2.3.1.16), encoded by ACAA1 or MYO5B.
- O2 + oleoyl-CoA → H2O2 + trans,cis-octadeca-2,9-dienoyl-CoA in the compartment p. Acyl Coenzyme A Oxidase (EC 1.3.3.6), encoded by ACOX3 or ACOX1.
- H2O + trans,cis-octadeca-2,9-dienoyl-CoA → (S)-3-hydroxyoleyleoyl-CoA in the compartment p. Enoyl Coenzyme A Hydratase (EC 4.2.1.17), encoded by EHHADH.
- (S)-3-hydroxyoleyleoyl-CoA + NAD+ → 3-oxooleoyl-CoA + H+ + NADH in the compartment p. 3-Hydroxyacyl Coenzyme A Dehydrogenase (EC 1.1.1.35, 1.1.1.211), encoded by EHHADH or HSD17B4.
- 3-oxooleoyl-CoA + CoA → 7-hexadecenoyl-CoA + acetyl-CoA in the compartment p. Acetyl Coenzyme A C-Acyltransferase (EC 2.3.1.16), encoded by ACAA1 or MYO5B.
- 7-hexadecenoyl-CoA + O2 → H2O2 + trans,cis-hexadeca-2,7-dienoyl-CoA in the compartment p. Acyl Coenzyme A Oxidase (EC 1.3.3.6), encoded by ACOX3 or ACOX1.
- H2O + trans,cis-hexadeca-2,7-dienoyl-CoA → (S)-3-hydroxy-7-hexadecenoyl-CoA in the compartment p. Enoyl Coenzyme A Hydratase (EC 4.2.1.17), encoded by EHHADH.
- (S)-3-hydroxy-7-hexadecenoyl-CoA + NAD+ → 3-oxo-7-hexadecenoyl-CoA + H+ + NADH in the compartment p. 3-Hydroxyacyl Coenzyme A Dehydrogenase (EC 1.1.1.35, 1.1.1.211), encoded by EHHADH or HSD17B4.
- 3-oxo-7-hexadecenoyl-CoA + CoA → 5-tetradecenoyl-CoA + acetyl-CoA in the compartment p. Acetyl Coenzyme A C-Acyltransferase (EC 2.3.1.16), encoded by ACAA1 or MYO5B.
- 5-tetradecenoyl-CoA + O2 → H2O2 + trans,cis-myristo-2,5-dienoyl-CoA in the compartment p. Acyl Coenzyme A Oxidase (EC 1.3.3.6), encoded by ACOX3 or ACOX1.
- H2O + trans,cis-myristo-2,5-dienoyl-CoA → cis-(3S)-hydroxytetradec-5-enoyl-CoA in the compartment p. Enoyl Coenzyme A Hydratase (EC 4.2.1.17), encoded by EHHADH.
- cis-(3S)-hydroxytetradec-5-enoyl-CoA + NAD+ → 3-oxomyrist-5-enoyl-CoA + H+ + NADH in the compartment p. 3-Hydroxyacyl Coenzyme A Dehydrogenase (EC 1.1.1.35, 1.1.1.211), encoded by EHHADH or HSD17B4.
- 3-oxomyrist-5-enoyl-CoA + CoA → (3Z)-dodecenoyl-CoA + acetyl-CoA in the compartment p. Acetyl Coenzyme A C-Acyltransferase (EC 2.3.1.16), encoded by ACAA1 or MYO5B.
- (2E)-dodecenoyl-CoA ⇌ (3Z)-dodecenoyl-CoA in the compartment p. HMR_3355 (EC 5.3.3.8), encoded by EHHADH or ECI1 or ECI2.
- O2 + palmitoleoyl-CoA → H2O2 + trans,cis-hexadeca-2,9-dienoyl-CoA in the compartment p. HMR_3364 (EC 1.3.3.6), encoded by ACOX3 or ACOX1.
- H2O + trans,cis-hexadeca-2,9-dienoyl-CoA → (S)-3-hydroxypalmitoleoyl-CoA in the compartment p. HMR_3365 (EC 4.2.1.17), encoded by EHHADH.
- (S)-3-hydroxypalmitoleoyl-CoA + NAD+ → 3-oxopalmitoleoyl-CoA + H+ + NADH in the compartment p. HMR_3367 (EC 1.1.1.35, 1.1.1.211), encoded by EHHADH or HSD17B4.
- 3-oxopalmitoleoyl-CoA + CoA → (7Z)-tetradecenoyl-CoA + acetyl-CoA in the compartment p. HMR_3368 (EC 2.3.1.16), encoded by ACAA1 or MYO5B.
- (7Z)-tetradecenoyl-CoA + O2 → H2O2 + trans,cis-myristo-2,7-dienoyl-CoA in the compartment p. HMR_3369 (EC 1.3.3.6), encoded by ACOX3 or ACOX1.
- H2O + trans,cis-myristo-2,7-dienoyl-CoA → cis-(3S)-hydroxytetradec-7-enoyl-CoA in the compartment p. HMR_3370 (EC 4.2.1.17), encoded by EHHADH.
- cis-(3S)-hydroxytetradec-7-enoyl-CoA + NAD+ → 3-oxomyrist-7-enoyl-CoA + H+ + NADH in the compartment p. HMR_3372 (EC 1.1.1.35, 1.1.1.211), encoded by EHHADH or HSD17B4.
- 3-oxomyrist-7-enoyl-CoA + CoA → (5Z)-dodecenoyl-CoA + acetyl-CoA in the compartment p. HMR_3373 (EC 2.3.1.16), encoded by ACAA1 or MYO5B.
- (2E)-dodecenoyl-CoA ⇌ (5Z)-dodecenoyl-CoA in the compartment p. HMR_3375 (EC 5.3.3.8), encoded by EHHADH or ECI1 or ECI2.

Genes: ACOX3, ACOX1, EHHADH, HSD17B4, ACAA1, MYO5B, ECI1, ECI2